One subsystem of model_Enovogranatense_leaf (Grupo-de-Diseno-de-Productos-y-Procesos/GEMs-E.-novogranatense), a genome-scale metabolic model of an organism or community that the file does not name: 11 reactions and 13 genes.
The model file names no subsystems; reactions are grouped by the subsystem or pathway that their identifiers have in BiGG, VMH, KEGG or MetaCyc, so a group may be only a fragment of its pathway.

1. ATP:thiamin pyrophosphotransferase, EC 2.7.6.2
   ATP + Thiamin ⇌ AMP + TPP + H+  (cytosol)
   Genes: KAJ8749551.1
   Rhea 11577, 11579; KEGG R00619; MetaNetX MNXR138867, MNXR104886

2. ATP:thiamin pyrophosphotransferase, EC 2.7.6.2, 2.7.4.15
   ATP + TPP ⇌ ADP + Thiamin triphosphate  (cytosol)
   Genes: KAJ8749551.1
   Rhea 11243; KEGG R00616; MetaNetX MNXR104888

3. Thiamin-triphosphate phosphohydrolase, EC 3.6.1.28
   H2O + Thiamin triphosphate → Phosphate + TPP + H+  (cytosol)
   Rhea 11745, 11747; KEGG R00618; MetaNetX MNXR104825

4. thiamin phosphatase, extracellular, EC 3.1.3.2, 3.1.3.-, 3.1.3.100
   Phosphate + Thiamin + H+ ⇌ H2O + Thiamine phosphate  (cytosol)
   Genes: KAJ8751457.1 or KAJ8751575.1 or KAJ8759065.1 or KAJ8771925.1
   Rhea 47949, 47951; KEGG R02135; MetaNetX MNXR138861, MNXR104823

5. thiamin phosphatase, extracellular, EC 3.1.3.2, 3.1.3.-, 3.1.3.100
   Phosphate + Thiamin + H+ ⇌ H2O + Thiamine phosphate  (d0)
   Genes: KAJ8751457.1 or KAJ8751575.1 or KAJ8759065.1 or KAJ8771925.1
   Rhea 47949, 47951; KEGG R02135; MetaNetX MNXR138861, MNXR104823

6. 2-Methyl-4-amino-5-hydroxymethylpyrimidine-diphosphate:4-methyl-5-, EC 2.5.1.3
   4-Methyl-5--2-phosphoethyl-thiazole + 4-Amino-2-methyl-5-diphosphomethylpyrimidine ⇌ PPi + Thiamine phosphate  (d0)
   Genes: KAJ8755651.1
   Rhea 22331, 22329; KEGG R03223; MetaNetX MNXR104908

7. ATP:4-amino-5-hydroxymethyl-2-methylpyrimidine 5-phosphotransferase, EC 2.7.1.49
   ATP + Toxopyrimidine ⇌ ADP + H+ + 4-Amino-5-phosphomethyl-2-methylpyrimidine  (d0)
   Genes: KAJ8755651.1
   Rhea 23099, 23097; KEGG R03471; MetaNetX MNXR100664

8. ATP:4-amino-2-methyl-5-phosphomethylpyrimidine phosphotransferase, EC 2.7.4.7
   ATP + H+ + 4-Amino-5-phosphomethyl-2-methylpyrimidine ⇌ ADP + 4-Amino-2-methyl-5-diphosphomethylpyrimidine  (d0)
   Genes: KAJ8755651.1
   Rhea 19896, 19894; KEGG R04509; MetaNetX MNXR103045

9. 5-amino-1-(5-phospho-D-ribosyl)imidazole formate-lyase (decarboxylating, 4-amino-2-methyl-5-phosphomethylpyrimidine-forming), EC 4.1.99.17
   S-Adenosyl-L-methionine + AIR ⇌ Formate + L-Methionine + 2 H+ + CO + 4-Amino-5-phosphomethyl-2-methylpyrimidine + 5'-Deoxyadenosine  (d0)
   Genes: KAJ8749788.1
   KEGG R03472

10. ATP:4-methyl-5-(2-hydroxyethyl)-thiazole 2-phosphotransferase, EC 2.7.1.50
   ATP + 4-Methyl-5--2-hydroxyethyl-thiazole ⇌ ADP + H+ + 4-Methyl-5--2-phosphoethyl-thiazole  (cytosol)
   Genes: KAJ8763877.1
   Rhea 24213, 24215; KEGG R04448; MetaNetX MNXR100611

11. 1-Deoxy-D-xylulose-5-phosphate pyruvate-lyase (carboxylating), EC 2.2.1.7
   Pyruvate + H+ + Glyceraldehyde3-phosphate ⇌ CO2 + 1-deoxy-D-xylulose5-phosphate  (d0)
   Genes: KAJ8750962.1 or KAJ8751763.1 or KAJ8765501.1 or KAJ8766422.1 or KAJ8767281.1
   Rhea 12608, 12606; KEGG R05636; MetaNetX MNXR97831

Subsystem: Thiamine metabolism